A KEGG organism pathway
Organism: Nocardioides sp. JQ2195 (Prokaryotes > Bacteria > Actinomycetota > Nocardioides)
Genes are placed on KEGG's reference pathway by orthology. The organism may not use every step.
Only part of this genome's gene assignments is listed here.

Reaction sequence 1 (genes listed for only part of it)
1) 5-Phospho-alpha-D-ribose 1-diphosphate <=> 1-(5-Phospho-D-ribosyl)-ATP. 1-(5-Phospho-D-ribosyl)-ATP + Diphosphate <=> ATP + 5-Phospho-alpha-D-ribose 1-diphosphate (R01071, EC 2.4.2.17). Catalysed by ATP phosphoribosyltransferase: ncot_13825.
2) 1-(5-Phospho-D-ribosyl)-ATP => Phosphoribosyl-AMP. 1-(5-Phospho-D-ribosyl)-ATP + H2O <=> Phosphoribosyl-AMP + Diphosphate (R04035, EC 3.6.1.31). Catalysed by phosphoribosyl-ATP pyrophosphohydrolase: ncot_13830.
3) Phosphoribosyl-AMP => 5-(5-Phospho-D-ribosylaminoformimino)-1-(5-phosphoribosyl)-imidazole-4-carboxamide. Phosphoribosyl-AMP + H2O <=> 5-(5-Phospho-D-ribosylaminoformimino)-1-(5-phosphoribosyl)-imidazole-4-carboxamide (R04037, EC 3.5.4.19). Catalysed by phosphoribosyl-AMP cyclohydrolase: hisI (ncot_07085).
4) 5-(5-Phospho-D-ribosylaminoformimino)-1-(5-phosphoribosyl)-imidazole-4-carboxamide => N-(5'-Phospho-D-1'-ribulosylformimino)-5-amino-1-(5''-phospho-D-ribosyl)-4-imidazolecarboxamide. Reaction R04640.
5) N-(5'-Phospho-D-1'-ribulosylformimino)-5-amino-1-(5''-phospho-D-ribosyl)-4-imidazolecarboxamide => D-erythro-1-(Imidazol-4-yl)glycerol 3-phosphate. N-(5'-Phospho-D-1'-ribulosylformimino)-5-amino-1-(5''-phospho-D-ribosyl)-4-imidazolecarboxamide + L-Glutamine <=> D-erythro-1-(Imidazol-4-yl)glycerol 3-phosphate + 1-(5'-Phosphoribosyl)-5-amino-4-imidazolecarboxamide + L-Glutamate (R04558, EC 4.3.2.10). Catalysed by imidazole glycerol-phosphate synthase subunit HisF: hisF (ncot_07050); imidazole glycerol-phosphate synthase subunit HisH: hisH (ncot_07040).
6) D-erythro-1-(Imidazol-4-yl)glycerol 3-phosphate => 3-(Imidazol-4-yl)-2-oxopropyl phosphate. Reaction R03457.
7) 3-(Imidazol-4-yl)-2-oxopropyl phosphate <=> L-Histidinol phosphate. L-Histidinol phosphate + 2-Oxoglutarate <=> 3-(Imidazol-4-yl)-2-oxopropyl phosphate + L-Glutamate (R03243, EC 2.6.1.9). Catalysed by histidinol-phosphate aminotransferase: hisC (ncot_00870), ncot_07030.
8) L-Histidinol phosphate => L-Histidinol. L-Histidinol phosphate + H2O <=> L-Histidinol + Orthophosphate (R03013, EC 3.1.3.15). Catalysed by histidinol-phosphatase: hisN (ncot_13385).
9) L-Histidinol => L-Histidinal. L-Histidinol + NAD+ <=> L-Histidinal + NADH + H+ (R03012, EC 1.1.1.23). Catalysed by histidinol dehydrogenase: hisD (ncot_07025).
10) L-Histidinal => L-Histidine. L-Histidinal + H2O + NAD+ <=> L-Histidine + NADH + H+ (R01163, EC 1.1.1.23). Catalysed by histidinol dehydrogenase: hisD.

Reaction sequence 2 (genes listed for only part of it)
1) L-Histidine => Urocanate. L-Histidine <=> Urocanate + Ammonia (R01168, EC 4.3.1.3). Catalysed by histidine ammonia-lyase: hutH (ncot_01225).
2) Urocanate => 4-Imidazolone-5-propanoate. 4-Imidazolone-5-propanoate <=> Urocanate + H2O (R02914, EC 4.2.1.49). Catalysed by urocanate hydratase: ncot_01230.
3) 4-Imidazolone-5-propanoate => N-Formimino-L-glutamate. 4-Imidazolone-5-propanoate + H2O <=> N-Formimino-L-glutamate (R02288, EC 3.5.2.7). Catalysed by imidazolonepropionase: ncot_01270.
4) N-Formimino-L-glutamate => N-Formyl-L-glutamate. Reaction R02286.
5) N-Formyl-L-glutamate => L-Glutamate. Reaction R00525.

Further reactions
- L-Histidine => Hercynine. L-Histidine + 3 S-Adenosyl-L-methionine + H+ <=> Hercynine + 3 S-Adenosyl-L-homocysteine (R01169, EC 2.1.1.44). Catalysed by L-histidine Nalpha-methyltransferase: egtD (ncot_12035).
- Imidazole-4-acetaldehyde => Imidazole-4-acetate. Imidazole-4-acetaldehyde + NAD+ + H2O <=> Imidazole-4-acetate + NADH + H+ (R04065, EC 1.2.1.3). Catalysed by aldehyde dehydrogenase (NAD+): ncot_04210.

The pathway described above: Histidine metabolism - Nocardioides sp. JQ2195
KEGG pathway noca00340
Class: Metabolism > Amino acid metabolism

Modules complete in this genome
- Histidine biosynthesis, PRPP => histidine (M00026)
